A KEGG organism pathway
Organism: Brachyspira pilosicoli 95/1000 (Prokaryotes > Bacteria > Spirochaetota > Brachyspira)
Derived from the reference map by orthology, which does not show that the pathway is active here.

## Reactions
  Hydrogen sulfide => L-Cysteine. O-Acetyl-L-serine + Hydrogen sulfide <=> L-Cysteine + Acetate (R00897, EC 2.5.1.47). Catalysed by cysteine synthase: cysK (BP951000_0246).
  Links Hydrogen sulfide and Sulfur. Hydrogen sulfide + NAD+ <=> Sulfur + NADH + H+ (R10419, EC 1.8.1.18). Catalysed by CoA-dependent NAD(P)H sulfur oxidoreductase: BP951000_1623.
  Links Hydrogen sulfide and Sulfur. Hydrogen sulfide + NADP+ <=> Sulfur + NADPH + H+ (R10438, EC 1.8.1.18). Catalysed by CoA-dependent NAD(P)H sulfur oxidoreductase: BP951000_1623.

Name of this pathway: Sulfur cycle - Brachyspira pilosicoli 95/1000
KEGG pathway bpo01320
Class: Pathway map

## Modules complete in this genome
  Cysteine biosynthesis, serine => cysteine (M00021)
  Sulfur reduction, sulfur => sulfide (M00986)
